Pathway: Pentose and glucuronate interconversions - Actinoplanes sp. L3-i22
KEGG pathway actl00040
Organism: Actinoplanes sp. L3-i22 (Prokaryotes > Bacteria > Actinomycetota > Actinoplanes)
Projected from a reference pathway through KEGG orthologs, so not all of it need apply to this organism.
Only part of this genome's gene assignments is listed here.
Class: Metabolism > Carbohydrate metabolism

[Glucuronate degradation, glucuronate => pyruvate + glyceraldehyde-3P (module M00061, complete in this genome)]
(1) D-Glucuronate <=> D-Fructuronate (R01482, EC 5.3.1.12). Catalysed by glucuronate isomerase: uxaC (L3i22_077040).
(2) D-Fructuronate <=> D-Mannonate. D-Mannonate + NAD+ <=> D-Fructuronate + NADH + H+ (R02454, EC 1.1.1.57). Catalysed by fructuronate reductase: L3i22_077030.
(3) D-Mannonate <=> 2-Dehydro-3-deoxy-D-gluconate. D-Mannonate <=> 2-Dehydro-3-deoxy-D-gluconate + H2O (R05606, EC 4.2.1.8). Catalysed by mannonate dehydratase: L3i22_070680.
(4) 2-Dehydro-3-deoxy-D-gluconate <=> 2-Dehydro-3-deoxy-6-phospho-D-gluconate. ATP + 2-Dehydro-3-deoxy-D-gluconate <=> ADP + 2-Dehydro-3-deoxy-6-phospho-D-gluconate (R01541, EC 2.7.1.45). Catalysed by 2-dehydro-3-deoxygluconokinase: L3i22_091050.
(5) 2-Dehydro-3-deoxy-6-phospho-D-gluconate <=> Pyruvate + D-Glyceraldehyde 3-phosphate. 2-Dehydro-3-deoxy-6-phospho-D-gluconate <=> D-Glyceraldehyde 3-phosphate + Pyruvate (R05605, EC 4.1.2.14). Catalysed by 2-dehydro-3-deoxyphosphogluconate aldolase / (4S)-4-hydroxy-2-oxoglutarate aldolase: L3i22_091060.

[Further reactions]
- UDP-glucose <=> UDP-glucuronate. UDP-glucose + H2O + 2 NAD+ <=> UDP-glucuronate + 2 NADH + 2 H+ (R00286, EC 1.1.1.22). Catalysed by UDPglucose 6-dehydrogenase: L3i22_028130, L3i22_069840.
- Xylitol <=> D-Xylulose. Xylitol + NAD+ <=> D-Xylulose + NADH + H+ (R01896, EC 1.1.1.14). Catalysed by L-iditol 2-dehydrogenase: L3i22_086320.
- D-Xylulose <=> D-Xylulose 5-phosphate. ATP + D-Xylulose <=> ADP + D-Xylulose 5-phosphate (R01639, EC 2.7.1.17). Catalysed by xylulokinase: xylB (L3i22_011480), L3i22_022650.
- Pectin => Pectate. Pectin + n H2O <=> n Methanol + Pectate (R02362, EC 3.1.1.11). Catalysed by pectinesterase: L3i22_019480, L3i22_040580, L3i22_040690, L3i22_041430, L3i22_052140, L3i22_072640, L3i22_081870.
- D-Glucose 1-phosphate => UDP-glucose. UTP + D-Glucose 1-phosphate <=> Diphosphate + UDP-glucose (R00289, EC 2.7.7.9). Catalysed by UTP--glucose-1-phosphate uridylyltransferase: L3i22_101430.
- D-Galacturonate <=> D-Tagaturonate (R01983, EC 5.3.1.12). Catalysed by glucuronate isomerase: uxaC.
- L-Xylulose <=> L-Xylulose 1-phosphate. ATP + L-Xylulose <=> ADP + L-Xylulose 1-phosphate (R01902, EC 2.7.1.5). Catalysed by rhamnulokinase: rhaB (L3i22_024890).
- L-Xylulose <=> L-Lyxose (R01906, EC 5.3.1.-). Catalysed by L-rhamnose isomerase / sugar isomerase: L3i22_026820, rhaA (L3i22_079080).
- 2,5-Dioxopentanoate => 2-Oxoglutarate. 2,5-Dioxopentanoate + NADP+ + H2O <=> 2-Oxoglutarate + NADPH + H+ (R00264, EC 1.2.1.26). Catalysed by 2,5-dioxopentanoate dehydrogenase: ycbD (L3i22_074540).
- D-Xylose <=> D-Xylulose (R01432, EC 5.3.1.5). Catalysed by xylose isomerase: xylA (L3i22_011470).
- Xylitol => D-Xylose. Xylitol + Oxygen <=> D-Xylose + Hydrogen peroxide (R07152, EC 1.1.3.41). Catalysed by alditol oxidase: xyoA (L3i22_011130).
- Pectate => 4-(4-Deoxy-alpha-D-gluc-4-enuronosyl)-D-galacturonate. Pectate <=> 4-(4-Deoxy-alpha-D-gluc-4-enuronosyl)-D-galacturonate + Pectate (R02361, EC 4.2.2.2). Catalysed by pectate lyase: L3i22_034390, L3i22_072630, pel (L3i22_077000), L3i22_105570; pectate lyase: L3i22_001810, L3i22_059450, pel (L3i22_090990).
- 2-Dehydro-3-deoxy-D-gluconate <=> (4S)-4,6-Dihydroxy-2,5-dioxohexanoate. 2-Dehydro-3-deoxy-D-gluconate + NAD+ <=> (4S)-4,6-Dihydroxy-2,5-dioxohexanoate + NADH + H+ (R01542, EC 1.1.1.127). Catalysed by 2-dehydro-3-deoxy-D-gluconate 5-dehydrogenase: kduD (L3i22_021980).
- D-Ribulose 5-phosphate <=> D-Xylulose 5-phosphate (R01529, EC 5.1.3.1). Catalysed by ribulose-phosphate 3-epimerase: rpe (L3i22_087370).
- L-Arabinose <=> L-Ribulose (R01761, EC 5.3.1.4). Catalysed by L-arabinose isomerase: araA (L3i22_073690), araA (L3i22_077730).
- L-Ribulose 5-phosphate <=> D-Xylulose 5-phosphate (R05850, EC 5.1.3.4). Catalysed by L-ribulose-5-phosphate 4-epimerase: araD (L3i22_077840).

[Modules complete in this genome]
- Glucuronate degradation, glucuronate => pyruvate + glyceraldehyde-3P (M00061)
